Propanoate metabolism - Gluconobacter oxydans 621H
KEGG pathway gox00640
Organism: Gluconobacter oxydans 621H (Prokaryotes > Bacteria > Alphaproteobacteria > Gluconobacter)
Derived from the reference map by orthology, which does not show that the pathway is active here.
Class: Metabolism > Carbohydrate metabolism

## Reactions
- Propanoyl-CoA <=> Propionyladenylate. Propionyladenylate + CoA <=> AMP + Propanoyl-CoA (R00926, EC 6.2.1.1). Catalysed by acetyl-CoA synthetase: GOX0413.
- Propionyladenylate <=> Propanoate. ATP + Propanoate <=> Diphosphate + Propionyladenylate (R01354, EC 6.2.1.1). Catalysed by acetyl-CoA synthetase: GOX0413.
- Enzyme N6-(dihydrolipoyl)lysine => Enzyme N6-(lipoyl)lysine. Enzyme N6-(dihydrolipoyl)lysine + NAD+ <=> Enzyme N6-(lipoyl)lysine + NADH + H+ (R07618, EC 1.8.1.4). Catalysed by dihydrolipoyl dehydrogenase: GOX2292.
- Acetyl-CoA => Malonyl-CoA. ATP + Acetyl-CoA + HCO3- <=> ADP + Orthophosphate + Malonyl-CoA (R00742, EC 6.4.1.2). Catalysed by acetyl-CoA carboxylase, biotin carboxylase subunit: GOX0435, GOX0213; acetyl-CoA carboxylase carboxyl transferase subunit alpha: GOX1791; acetyl-CoA carboxylase carboxyl transferase subunit beta: GOX1204; acetyl-CoA carboxylase biotin carboxyl carrier protein: GOX0212, GOX0436.
- Methylglyoxal => Hydroxyacetone. Methylglyoxal + NADPH + H+ <=> Hydroxyacetone + NADP+ (R02528, EC 1.1.1.-). Catalysed by NADP-dependent alcohol dehydrogenase: GOX2108.
